One subsystem of Stanieria-Cyanosphaera (paromita98/RECONSTRUCTION-OF-GENOME-SCALE-METABOLIC-MODEL), a genome-scale metabolic model of Stanieria cyanosphaera: 4 reactions and 2 genes.

1. Acetyl-CoA:acetyl-CoA C-acetyltransferase, EC 2.3.1.9
   2 Acetyl-CoA <=> CoA + Acetoacetyl-CoA  (cytosol)
   Genes: NC_019748_1_4786513_4787691

2. Isopentenyl-diphosphate delta3-delta2-isomerase, EC 5.3.3.2
   Isopentenyldiphosphate <=> DMAPP  (cytosol)
   Genes: NC_019748_1_2074871_2075827

3. butanoyl-CoA:acetyl-CoA C-butanoyltransferase, EC 2.3.1.9, 2.3.1.16
   Acetyl-CoA + Butyryl-CoA <=> CoA + 3-Oxohexanoyl-CoA  (cytosol)

4. Isopentenyl phosphate isomerase, EC 5.3.3.2
   Isopentenyl phosphate <=> DMAP  (cytosol)
   Genes: NC_019748_1_2074871_2075827

Subsystem: mevalonate pathway I